Cardiolipin Biosynthesis CL(16:0/20:4(5Z,8Z,11Z,14Z)/18:2(9Z,12Z)/20:4(5Z,8Z,11Z,14Z)) (SMP0027324, PW028201)

Organism: Homo sapiens
Category: Metabolite Pathway / Metabolic

Summary:
Cardiolipin (CL) is an important component of the inner mitochondrial membrane where it constitutes about 20% of the total lipid composition. It is essential for the optimal function of numerous enzymes that are involved in mitochondrial energy metabolism. (Wikipedia) Cardiolipin biosynthesis occurs mainly in the mitochondria, but there also exists an alternative synthesis route for CDP-diacylglycerol that takes place in the endoplasmic reticulum. This second route may supplement this pathway. All membrane-localized enzymes are coloured dark green in the image. First, dihydroxyacetone phosphate (or glycerone phosphate) from glycolysis is used by the cytosolic enzyme glycerol-3-phosphate dehydrogenase [NAD(+)] to synthesize sn-glycerol 3-phosphate. Second, the mitochondrial outer membrane enzyme glycerol-3-phosphate acyltransferase esterifies an acyl-group to the sn-1 position of sn-glycerol 3-phosphate to form 1-acyl-sn-glycerol 3-phosphate (lysophosphatidic acid or LPA). Third, the enzyme 1-acyl-sn-glycerol-3-phosphate acyltransferase converts LPA into phosphatidic acid (PA or 1,2-diacyl-sn-glycerol 3-phosphate) by esterifying an acyl-group to the sn-2 position of the glycerol backbone. PA is then transferred to the inner mitochondrial membrane to continue cardiolipin synthesis. Fourth, magnesium-dependent phosphatidate cytidylyltransferase catalyzes the conversion of PA into CDP-diacylglycerol. Fifth, CDP-diacylglycerol--glycerol-3-phosphate 3-phosphatidyltransferase synthesizes phosphatidylglycerophosphate (PGP). Sixth, phosphatidylglycerophosphatase and protein-tyrosine phosphatase dephosphorylates PGP to form phosphatidylglycerol (PG). Last, cardiolipin synthase catalyzes the synthesis of cardiolipin by transferring a phosphatidyl group from a second CDP-diacylglycerol to PG. It requires a divalent metal cation cofactor.

Proteins:
Phosphatidate cytidylyltransferase 2 (CDS2, O95674); Cardiolipin synthase (CRLS1, Q9UJA2); CDP-diacylglycerol--glycerol-3-phosphate 3-phosphatidyltransferase, mitochondrial (PGS1, Q32NB8); Glycerol-3-phosphate acyltransferase 1, mitochondrial (GPAM, Q9HCL2); Glycerol-3-phosphate dehydrogenase [NAD(+)], cytoplasmic (GPD1, P21695); Phosphatidylglycerophosphatase and protein-tyrosine phosphatase 1 (PTPMT1, Q8WUK0); 1-acyl-sn-glycerol-3-phosphate acyltransferase epsilon (AGPAT5, Q9NUQ2)

Metabolites:
Arachidonyl-CoA; CDP-DG(16:0/20:4(5Z,8Z,11Z,14Z)); CDP-DG(18:2(9Z,12Z)/20:4(5Z,8Z,11Z,14Z)); CL(16:0/20:4(5Z,8Z,11Z,14Z)/18:2(9Z,12Z)/20:4(5Z,8Z,11Z,14Z)); Coenzyme A; Cytidine monophosphate; Cytidine triphosphate; Dihydroxyacetone phosphate; Glycerol 3-phosphate; Hydrogen Ion; LPA(16:0/0:0); NAD; NADH; PA(16:0/20:4(5Z,8Z,11Z,14Z)); PG(16:0/20:4(5Z,8Z,11Z,14Z)); PGP(16:0/20:4(5Z,8Z,11Z,14Z)); Palmityl-CoA; Phosphate; Pyrophosphate; Water

Steps:
1. NADH + Dihydroxyacetone phosphate + Hydrogen Ion => NAD + Glycerol 3-phosphate; catalyst: Glycerol-3-phosphate dehydrogenase [NAD(+)], cytoplasmic (GPD1)
2. Palmityl-CoA + Glycerol 3-phosphate => Coenzyme A + LPA(16:0/0:0); catalyst: Glycerol-3-phosphate acyltransferase 1, mitochondrial (GPAM)
3. Arachidonyl-CoA + LPA(16:0/0:0) => Coenzyme A + PA(16:0/20:4(5Z,8Z,11Z,14Z)); catalyst: 1-acyl-sn-glycerol-3-phosphate acyltransferase epsilon (AGPAT5)
4. Cytidine triphosphate + PA(16:0/20:4(5Z,8Z,11Z,14Z)) => CDP-DG(16:0/20:4(5Z,8Z,11Z,14Z)) + Pyrophosphate; catalyst: Phosphatidate cytidylyltransferase 2 (CDS2); EC 2.7.7.41
5. CDP-DG(16:0/20:4(5Z,8Z,11Z,14Z)) + Glycerol 3-phosphate => Cytidine monophosphate + PGP(16:0/20:4(5Z,8Z,11Z,14Z)); catalyst: CDP-diacylglycerol--glycerol-3-phosphate 3-phosphatidyltransferase, mitochondrial (PGS1); EC 2.7.8.5
6. Water + PGP(16:0/20:4(5Z,8Z,11Z,14Z)) => PG(16:0/20:4(5Z,8Z,11Z,14Z)) + Phosphate; catalyst: Phosphatidylglycerophosphatase and protein-tyrosine phosphatase 1 (PTPMT1)
7. PG(16:0/20:4(5Z,8Z,11Z,14Z)) + CDP-DG(18:2(9Z,12Z)/20:4(5Z,8Z,11Z,14Z)) => Cytidine monophosphate + CL(16:0/20:4(5Z,8Z,11Z,14Z)/18:2(9Z,12Z)/20:4(5Z,8Z,11Z,14Z)); catalyst: Cardiolipin synthase (CRLS1)

Linked pathways:
Glycolysis via Dihydroxyacetone phosphate

References:
PMID 16678169, PMID 21173190, PMID 22409430, PMID 18238778, PMID 16460752, PMID 24549054, PMID 7772607, PMID 14702039, PMID 17974005